A KEGG organism pathway
Organism: Bradyrhizobium sp. C-145 (Prokaryotes > Bacteria > Alphaproteobacteria > Bradyrhizobium)
Derived from the reference map by orthology, which does not show that the pathway is active here.

[Reactions]
* Palmitoyl-CoA => Hexadecanoic acid. Palmitoyl-CoA + H2O <=> CoA + Hexadecanoic acid (R01274, EC 3.1.2.2, 3.1.2.20, 3.1.2.-). Catalysed by acyl-CoA thioesterase I: LRP30_00900; acyl-CoA thioesterase II: tesB (LRP30_00155); acyl-CoA thioesterase: LRP30_09970, LRP30_15840.
* Stearoyl-CoA => Oleoyl-CoA. Stearoyl-CoA + 2 Ferrocytochrome b5 + Oxygen + 2 H+ <=> Oleoyl-CoA + 2 Ferricytochrome b5 + 2 H2O (R02222, EC 1.14.19.1). Catalysed by stearoyl-CoA desaturase (Delta-9 desaturase): LRP30_38405, LRP30_18790.
* Palmitoyl-CoA => Palmitoleoyl-CoA. Palmitoyl-CoA + 2 Ferrocytochrome b5 + Oxygen + 2 H+ <=> Palmitoleoyl-CoA + 2 Ferricytochrome b5 + 2 H2O (R12173, EC 1.14.19.1). Catalysed by stearoyl-CoA desaturase (Delta-9 desaturase): LRP30_38405, LRP30_18790.

This pathway is Biosynthesis of unsaturated fatty acids - Bradyrhizobium sp. C-145.
KEGG pathway braz01040
Class: Metabolism > Lipid metabolism
